Cardiolipin Biosynthesis CL(18:2(9Z,12Z)/16:0/18:0/14:0) (SMP0294508)

Organism: Mus musculus
Category: Metabolite Pathway / Metabolic

Summary
Cardiolipin (CL) is an important component of the inner mitochondrial membrane where it constitutes about 20% of the total lipid composition. It is essential for the optimal function of numerous enzymes that are involved in mitochondrial energy metabolism (Wikipedia). Cardiolipin biosynthesis occurs mainly in the mitochondria, but there also exists an alternative synthesis route for CDP-diacylglycerol that takes place in the endoplasmic reticulum. This second route may supplement this pathway. All membrane-localized enzymes are coloured dark green in the image. First, dihydroxyacetone phosphate (or glycerone phosphate) from glycolysis is used by the cytosolic enzyme glycerol-3-phosphate dehydrogenase [NAD(+)] to synthesize sn-glycerol 3-phosphate. Second, the mitochondrial outer membrane enzyme glycerol-3-phosphate acyltransferase esterifies an acyl-group to the sn-1 position of sn-glycerol 3-phosphate to form 1-acyl-sn-glycerol 3-phosphate (lysophosphatidic acid or LPA). Third, the enzyme 1-acyl-sn-glycerol-3-phosphate acyltransferase converts LPA into phosphatidic acid (PA or 1,2-diacyl-sn-glycerol 3-phosphate) by esterifying an acyl-group to the sn-2 position of the glycerol backbone. PA is then transferred to the inner mitochondrial membrane to continue cardiolipin synthesis. Fourth, magnesium-dependent phosphatidate cytidylyltransferase catalyzes the conversion of PA into CDP-diacylglycerol. Fifth, CDP-diacylglycerol--glycerol-3-phosphate 3-phosphatidyltransferase synthesizes phosphatidylglycerophosphate (PGP). Sixth, phosphatidylglycerophosphatase and protein-tyrosine phosphatase dephosphorylates PGP to form phosphatidylglycerol (PG). Last, cardiolipin synthase catalyzes the synthesis of cardiolipin by transferring a phosphatidyl group from a second CDP-diacylglycerol to PG. It requires a divalent metal cation cofactor.

References
PMID 3027100, PMID 3755721, PMID 3015943, PMID 1721057, PMID 16682971, PMID 16141072